# Biosynthesis of vancomycin group antibiotics - Azospirillum sp. TSA2s
KEGG pathway azp01055
Organism: Azospirillum sp. TSA2s (Prokaryotes > Bacteria > Alphaproteobacteria > Azospirillum)
Projected from a reference pathway through KEGG orthologs, so not all of it need apply to this organism.
Only part of this genome's gene assignments is listed here.
Class: Metabolism > Metabolism of terpenoids and polyketides

## Reactions
dTDP-glucose => dTDP-4-oxo-6-deoxy-D-glucose. dTDP-glucose <=> dTDP-4-oxo-6-deoxy-D-glucose + H2O (R06513, EC 4.2.1.46). Catalysed by dTDP-glucose 4,6-dehydratase: rfbB (E6C67_03350).
